A KEGG organism pathway
Organism: Streptococcus salivarius HSISS4 (Prokaryotes > Bacteria > Bacilli > Streptococcus)
Projected from a reference pathway through KEGG orthologs, so not all of it need apply to this organism.

Genes
- HSISS4_00232: Cysteine ABC transporter, substrate-binding protein [K02424]
- HSISS4_00958: Amino acid ABC transporter, periplasmic amino acid-binding protein [K02424]
- HSISS4_01568: Cysteine ABC transporter, substrate-binding protein [K02424]
- rpoD (HSISS4_01393): RNA polymerase sigma factor RpoD [K03086]

Name of this pathway: Flagellar assembly - Streptococcus salivarius HSISS4
KEGG pathway ssah02040
Class: Cellular Processes > Cell motility
